One subsystem of filtered-Reactions.tbl (DriesClose/Validation-PaRMMoSaHN), a genome-scale metabolic model of an organism or community that the file does not name: 3 reactions and 1 gene.

1. N-acetyl-D-glucosamine 2-epimerase, EC 5.1.3.8
   N-Acetyl-D-glucosamine <=> N-Acetyl-D-mannosamine  (cytosol)
   Genes: KMAKEL_07660

2. N-acetyl-D-glucosamine 2-epimerase, EC 5.1.3.8
   N-Acetyl-beta-D-glucosamine <=> N-Acetyl-D-mannosamine  (cytosol)
   Genes: KMAKEL_07660

3. N-Acyl-D-glucosamine 2-epimerase, EC 5.1.3.8
   N-Acyl-D-glucosamine <=> N-Acyl-D-mannosamine  (cytosol)
   Genes: KMAKEL_07660

Subsystem: N-acetylneuraminate and N-acetylmannosamine degradation II